# Cardiolipin Biosynthesis CL(i-13:0/a-25:0/i-22:0/i-24:0)[rac] (SMP0428202)

Organism: Mus musculus
Category: Metabolite Pathway / Metabolic

## Reactions among these elements
1. Dihydroxyacetone phosphate + NADH => Glycerol 3-phosphate + NAD; catalysed by Glycerol-3-phosphate dehydrogenase [NAD(+)], cytoplasmic (Gpd1)
2. Isotridecanoyl-CoA + Glycerol 3-phosphate => Coenzyme A + LysoPA(i-13:0/0:0); catalysed by Glycerol-3-phosphate acyltransferase
3. LysoPA(i-13:0/0:0) + Anteisopentacosanoyl-CoA => PA(i-13:0/a-25:0) + Coenzyme A; catalysed by 1-Acyl-sn-glycerol-3-phosphate acyltransferase epsilon
4. Cytidine triphosphate + PA(i-13:0/a-25:0) => Pyrophosphate + CDP-DG(i-13:0/a-25:0); catalysed by Phosphatidate cytidylyltransferase 2
5. CDP-DG(i-13:0/a-25:0) + Glycerol 3-phosphate => PGP(i-13:0/a-25:0) + Cytidine monophosphate; catalysed by CDP-diacylglycerol--glycerol-3-phosphate 3-phosphatidyltransferase, mitochondrial

## Proteins
Glycerol-3-phosphate dehydrogenase [NAD(+)], cytoplasmic (Gpd1, P13707); Glycerol-3-phosphate dehydrogenase [NAD(+)], cytoplasmic (Gpd1, Q5DTS5); 1-Acyl-sn-glycerol-3-phosphate acyltransferase epsilon (Agpat5, Q9D1E8); 1-acyl-sn-glycerol-3-phosphate acyltransferase epsilon (Agpat5, Q8CGN6); Phosphatidate cytidylyltransferase 2 (Cds2, Q99L43); Phosphatidate cytidylyltransferase 2 (Cds2, Q6NSU1); CDP-diacylglycerol--glycerol-3-phosphate 3-phosphatidyltransferase, mitochondrial (Pgs1, Q8BHF7); CDP-diacylglycerol--glycerol-3-phosphate 3-phosphatidyltransferase, mitochondrial (Pgs1, Q8R4R7); Phosphatidylglycerophosphatase and protein-tyrosine phosphatase 1 (Ptpmt1, Q66GT5); Phosphatidylglycerophosphatase and protein-tyrosine phosphatase 1 (Ptpmt1, Q9D622); Glycerol-3-phosphate acyltransferase; Cardiolipin synthase

## Genes in the diagram
Gpam, Crls1

## Metabolites
Anteisopentacosanoyl-CoA; CDP-DG(i-13:0/a-25:0); CDP-DG(i-22:0/i-24:0); Coenzyme A; Cytidine monophosphate; Cytidine triphosphate; Dihydroxyacetone phosphate; Glycerol 3-phosphate; Hydrogen Ion; Isotridecanoyl-CoA; LysoPA(i-13:0/0:0); NAD; NADH; PA(i-13:0/a-25:0); PG(16:0/16:0); PGP(i-13:0/a-25:0); Phosphate; Pyrophosphate; Water

## Description
Cardiolipin (CL) is an important component of the inner mitochondrial membrane where it constitutes about 20% of the total lipid composition. It is essential for the optimal function of numerous enzymes that are involved in mitochondrial energy metabolism (Wikipedia). Cardiolipin biosynthesis occurs mainly in the mitochondria, but there also exists an alternative synthesis route for CDP-diacylglycerol that takes place in the endoplasmic reticulum. This second route may supplement this pathway. All membrane-localized enzymes are coloured dark green in the image. First, dihydroxyacetone phosphate (or glycerone phosphate) from glycolysis is used by the cytosolic enzyme glycerol-3-phosphate dehydrogenase [NAD(+)] to synthesize sn-glycerol 3-phosphate. Second, the mitochondrial outer membrane enzyme glycerol-3-phosphate acyltransferase esterifies an acyl-group to the sn-1 position of sn-glycerol 3-phosphate to form 1-acyl-sn-glycerol 3-phosphate (lysophosphatidic acid or LPA). Third, the enzyme 1-acyl-sn-glycerol-3-phosphate acyltransferase converts LPA into phosphatidic acid (PA or 1,2-diacyl-sn-glycerol 3-phosphate) by esterifying an acyl-group to the sn-2 position of the glycerol backbone. PA is then transferred to the inner mitochondrial membrane to continue cardiolipin synthesis. Fourth, magnesium-dependent phosphatidate cytidylyltransferase catalyzes the conversion of PA into CDP-diacylglycerol. Fifth, CDP-diacylglycerol--glycerol-3-phosphate 3-phosphatidyltransferase synthesizes phosphatidylglycerophosphate (PGP). Sixth, phosphatidylglycerophosphatase and protein-tyrosine phosphatase dephosphorylates PGP to form phosphatidylglycerol (PG). Last, cardiolipin synthase catalyzes the synthesis of cardiolipin by transferring a phosphatidyl group from a second CDP-diacylglycerol to PG. It requires a divalent metal cation cofactor.

## References
PMID 3027100, PMID 3755721, PMID 3015943, PMID 1721057, PMID 16682971, PMID 16141072